Arginine and proline metabolism in Bacteroides sp.
Subsystem of Bacteroides sp. 3_1_33FAA (cgj-tang/MAMBO_MCMC_run), a genome-scale metabolic model of Bacteroides sp.. It holds 25 reactions and 28 genes.
The model file names no subsystems; reactions are grouped by the subsystem or pathway that their identifiers have in BiGG, VMH, KEGG or MetaCyc, so a group may be only a fragment of its pathway.

1. acetylornithine transaminase, EC 2.6.1.11
   N(2)-acetyl-L-ornithine + 2-Oxoglutarate ⇌ 2-acetamido-5-oxopentanoate + L-glutamate(1-)  (cytosol)
   Genes: 457391.3.peg.2399

2. N-acetyl-g-glutamyl-phosphate reductase, EC 1.2.1.38
   2-acetamido-5-oxopentanoate + NADP+ + phosphate ⇌ N-acetyl-L-gamma-glutamyl phosphate(3-) + H+ + NADPH  (cytosol)
   Genes: 457391.3.peg.2398

3. N-acetylglutamate synthase, EC 2.3.1.1
   Acetyl-CoA + L-glutamate(1-) → N-acetyl-L-glutamate(2-) + CoA + H+  (cytosol)
   Genes: 457391.3.peg.2396

4. acetylglutamate kinase, EC 2.7.2.8
   N-acetyl-L-glutamate(2-) + ATP → N-acetyl-L-gamma-glutamyl phosphate(3-) + ADP  (cytosol)
   Genes: 457391.3.peg.3249

5. glutamate 5-kinase, EC 2.7.2.11
   ATP + L-glutamate(1-) → ADP + L-Glutamate 5-phosphate  (cytosol)
   Genes: 457391.3.peg.3702

6. Glutamate-5-semialdehyde dehydrogenase, reversible, EC 1.2.1.41
   L-Glutamate 5-phosphate + H+ + NADPH ⇌ L-Glutamate 5-semialdehyde + NADP+ + phosphate  (cytosol)
   Genes: 457391.3.peg.3701

7. L-glutamate 5-semialdehyde dehydratase (spontaneous), EC 2.4.1.38
   L-Glutamate 5-semialdehyde → 1-Pyrroline-5-carboxylate + H2O + H+  (cytosol)

8. 1-pyrroline-5-carboxylate dehydrogenase, EC 1.5.1.12
   1-Pyrroline-5-carboxylate + 2 H2O + NAD+ → L-glutamate(1-) + H+ + NADH  (cytosol)
   Genes: 0000000.0.peg.3751

9. L-ProlineNADP+ 5-oxidoreductase, EC 1.5.1.2
   NADP+ + L-proline ⇌ 1-Pyrroline-5-carboxylate + 2 H+ + NADPH  (cytosol)
   Genes: 457391.3.peg.2400

10. Adenosylmethionine decarboxylase, EC 4.1.1.50
   S-Adenosyl-L-methionine + H+ ⇌ S-Adenosylmethioninamine + CO2  (cytosol)
   Genes: 0000000.0.peg.2615

11. argininosuccinate lyase, EC 4.3.2.1
   N(omega)-(L-Arginino)succinate ⇌ L-argininium(1+) + Fumarate  (cytosol)
   Genes: 457391.3.peg.2195 or 457391.3.peg.4334

12. arginine decarboxylase, EC 4.1.1.19
   L-argininium(1+) + H+ → agmatinium(2+) + CO2  (cytosol)
   Genes: 0000000.0.peg.3248

13. Agmantine deiminase, EC 3.5.3.12
   agmatinium(2+) + H2O → N-Carbamoylputrescine + Ammonium  (cytosol)
   Genes: 0000000.0.peg.2881

14. N-Carbamoylputrescine amidase, EC 3.5.1.53
   H2O + 2 H+ + N-Carbamoylputrescine → CO2 + Ammonium + Putrescine  (cytosol)
   Genes: 0000000.0.peg.2882

15. carbamoyl-phosphate synthase (glutamine-hydrolysing), EC 6.3.5.5
   2 ATP + L-glutamine + H2O + Bicarbonate → 2 ADP + Carbamoyl phosphate + L-glutamate(1-) + 2 H+ + phosphate  (cytosol)
   Genes: (457391.3.peg.1569 and 457391.3.peg.1570) or 457391.3.peg.2993

16. N-acetylornithine carbamoyltransferase, EC 2.1.3.9
   N(2)-acetyl-L-ornithine + Carbamoyl phosphate → N-Acetyl-L-citrulline + phosphate  (cytosol)
   Genes: 457391.3.peg.3700

17. ornithine carbamoyltransferase, EC 2.1.3.3
   Carbamoyl phosphate + Ornithine ⇌ L-citrulline + H+ + phosphate  (cytosol)
   Genes: 0000000.0.peg.3700

18. L-erythro-4-Hydroxyglutamate:2-oxoglutarate aminotransferase, EC 2.6.1.1
   2-Oxoglutarate + erythro-4-hydroxy-L-glutamate(1-) → 4-hydroxy-2-oxoglutarate(2-) + L-glutamate(1-)  (cytosol)
   Genes: 0000000.0.peg.1038 or 0000000.0.peg.1240 or 0000000.0.peg.1426 or 0000000.0.peg.1753 or 0000000.0.peg.839

19. methylthioadenosine nucleosidase, EC 3.2.2.16
   5-Methylthioadenosine + H2O → 5-Methylthio-D-ribose + Adenine  (cytosol)
   Genes: 0000000.0.peg.2157

20. ornithine transaminase, EC 2.6.1.13
   2-Oxoglutarate + Ornithine → L-Glutamate 5-semialdehyde + L-glutamate(1-)  (cytosol)
   Genes: 0000000.0.peg.869

21. L-ProlineNAD+ 5-oxidoreductase, EC 1.5.1.2
   NAD+ + L-proline → 1-Pyrroline-5-carboxylate + 2 H+ + NADH  (cytosol)
   Genes: 0000000.0.peg.2400

22. Proline dehydrogenase, EC 1.5.99.8
   FAD + L-proline → 1-Pyrroline-5-carboxylate + FADH2 + H+  (cytosol)
   Genes: 0000000.0.peg.3751

23. Proline dehydrogenase (trans-4-Hydroxy-L-proline), EC 1.5.99.8
   trans-4-hydroxy-L-proline + FAD ⇌ L-1-Pyrroline-3-hydroxy-5-carboxylate + FADH2 + H+  (cytosol)
   Genes: 0000000.0.peg.3751

24. Spermidine acetyltransferase, EC 2.3.1.57
   Acetyl-CoA + Spermidine → N(1)-acetylspermidinium(2+) + CoA + H+  (cytosol)
   Genes: 0000000.0.peg.69

25. Spermidine acetyltransferase (N8), EC 2.3.1.57
   Acetyl-CoA + Spermidine → CoA + H+ + N(8)-acetylspermidinium(2+)  (cytosol)
   Genes: 0000000.0.peg.69

Genes: 457391.3.peg.3249, 457391.3.peg.2396, 457391.3.peg.3700, 457391.3.peg.2399, 0000000.0.peg.2615, 0000000.0.peg.2881, 457391.3.peg.2398, 0000000.0.peg.3248, 457391.3.peg.2195, 457391.3.peg.4334, 457391.3.peg.1569, 457391.3.peg.1570, 457391.3.peg.2993, 0000000.0.peg.1038, 0000000.0.peg.1240, 0000000.0.peg.1426, 0000000.0.peg.1753, 0000000.0.peg.839, 457391.3.peg.3701, 457391.3.peg.3702, 0000000.0.peg.2157, 0000000.0.peg.2882, 0000000.0.peg.3700, 0000000.0.peg.869, 0000000.0.peg.3751, 457391.3.peg.2400, 0000000.0.peg.2400, 0000000.0.peg.69